Fructose and mannose metabolism in Streptococcus pneumoniae GA52612
Subsystem of AGORA2 Streptococcus pneumoniae GA52612, a genome-scale metabolic model of Streptococcus pneumoniae GA52612, version 2.01. It holds 7 reactions and 8 genes.

- D-Fructose 1-phosphate ⇌ Dihydroxyacetone phosphate + D-Glyceraldehyde in the cytosol. D-Fructose 1-Phosphate D-Glyceraldehyde-3-Phosphate-Lyase (EC 4.1.2.13), encoded by CN19_RS05725. Rhea 30854; KEGG R02568; MetaNetX MNXR99460.
- L-fucose ⇌ L-fuculose in the cytosol. L-fucose isomerase (EC 5.3.1.25), encoded by CN19_RS13090. MetaNetX MNXR2192.
- ATP + L-fuculose → ADP + L-Fuculose 1-phosphate + proton in the cytosol. L-fuculokinase (EC 2.7.1.51), encoded by CN19_RS13135. MetaNetX MNXR2193.
- ATP + D-Fructose → ADP + D-Fructose 6-phosphate + proton in the cytosol. Hexokinase (D-Fructose:ATP) (EC 2.7.1.1, 2.7.1.4), encoded by CN19_RS10100. KEGG R00867; MetaNetX MNXR100614.
- D-Mannitol 1-phosphate + Nicotinamide adenine dinucleotide ⇌ D-Fructose 6-phosphate + proton + Nicotinamide adenine dinucleotide - reduced in the cytosol. mannitol-1-phosphate 5-dehydrogenase (EC 1.1.1.17), encoded by CN19_RS04860. MetaNetX MNXR83262.
- D-Mannose 6-phosphate ⇌ D-Fructose 6-phosphate in the cytosol. Mannose-6-Phosphate Isomerase (EC 5.3.1.8), encoded by CN19_RS06310. KEGG R01819; MetaNetX MNXR101382.
- Water + mannotriose (beta-1,4) ⇌ D-Galactose + Melibiose in the cytosol. Alpha-galactosidase (EC 3.2.1.22), encoded by CN19_RS13105 or CN19_RS10870. MetaNetX MNXR79744.

Genes: CN19_RS05725, CN19_RS13090, CN19_RS13135, CN19_RS10100, CN19_RS04860, CN19_RS06310, CN19_RS13105, CN19_RS10870